888817.3 (emmamglass/ProbioticsAndWomensHealth): Metabolism of xenobiotics by cytochrome P450
Organism: Streptococcus sanguinis SK405
20 reactions and 6 genes.
The model file names no subsystems; reactions are grouped by the subsystem or pathway that their identifiers have in BiGG, VMH, KEGG or MetaCyc, so a group may be only a fragment of its pathway.
The model names genes by KEGG entries, such as efq:DR75_2149. These are probably homologs, not this organism's own genes.

1. Trichloroethanol:NAD+ oxidoreductase (rxn32682_c), EC 1.1.1.1
   Chloral hydrate + NADH + H+ <=> Trichloroethanol + H2O + NAD  (cytosol)
   Genes: efq:DR75_2149 or ssa:SSA_0921 or ssa:SSA_1917

2. glutathione-S-transferase (rxn16246_c), EC 2.5.1.18
   2,3-Epoxyaflatoxin B1 + GSH <=> Aflatoxin B1exo-8,9-epoxide-GSH  (cytosol)
   Genes: sjp:SJA_C1-19860 or aeu:ACEE_09445 or sar:SAR0971

3. 1,1-Dichloroethylene-Epoxide:Glutathione S-(Chloroepoxyethyl)Transferase [2-(S-Glutathionyl)Acetyl-Chloride-Forming] (rxn04895_c), EC 2.5.1.18
   2,2-Dichlorooxirane + GSH <=> 2-(S-Glutathionyl)acetyl chloride + Cl- + H+  (cytosol)
   Genes: sjp:SJA_C1-19860 or aeu:ACEE_09445 or sar:SAR0971

4. Trichloroethene:Glutathione S-(1,2-Dichlorovinyl)Transferase (rxn04903_c), EC 2.5.1.18
   TCE + GSH <=> DCVG + H+ + Cl-  (cytosol)
   Genes: sjp:SJA_C1-19860 or aeu:ACEE_09445 or sar:SAR0971

5. 2-(S-Glutathionyl)Acetyl-Chloride:Glutathione 2-(S-Glutathionyl)Acetyltransferase (rxn07181_c), EC 2.5.1.18
   GSH + 2-(S-Glutathionyl)acetyl chloride <=> 2-(S-Glutathionyl)acetyl glutathione + H+ + Cl-  (cytosol)
   Genes: sjp:SJA_C1-19860 or aeu:ACEE_09445 or sar:SAR0971

6. Chloroacetyl-Chloride:Glutathione S-Chloroacetyltransferase (rxn04896_c), EC 2.5.1.18
   Chloroacetyl chloride + GSH <=> S-(2-Chloroacetyl)glutathione + H+ + Cl-  (cytosol)
   Genes: sjp:SJA_C1-19860 or aeu:ACEE_09445 or sar:SAR0971

7. 1-Nitro-5-Hydroxy-6-Glutathionyl-5,6-Dihydronaphthalene Glutathione-Lyase (Epoxide-Forming) (rxn04832_c), EC 2.5.1.18
   1-Nitronaphthalene-5,6-oxide + GSH <=> 1-Nitro-5-hydroxy-6-glutathionyl-5,6-dihydronaphthalene  (cytosol)
   Genes: sjp:SJA_C1-19860 or aeu:ACEE_09445 or sar:SAR0971

8. 1-Nitro-7-Hydroxy-8-Glutathionyl-7,8-Dihydronaphthalene Glutathione-Lyase (Epoxide-Forming) (rxn04830_c), EC 2.5.1.18
   1-Nitronaphthalene-7,8-oxide + GSH <=> 1-Nitro-7-hydroxy-8-glutathionyl-7,8-dihydronaphthalene  (cytosol)
   Genes: sjp:SJA_C1-19860 or aeu:ACEE_09445 or sar:SAR0971

9. 2,3-Dihydro-2-S-Glutathionyl-3-Hydroxy Bromobenzene Glutathione-Lyase (Epoxide-Forming) (rxn04873_c), EC 2.5.1.18
   Bromobenzene-2,3-oxide + GSH <=> 2,3-Dihydro-2-S-glutathionyl-3-hydroxy bromobenzene  (cytosol)
   Genes: sjp:SJA_C1-19860 or aeu:ACEE_09445 or sar:SAR0971

10. 7,8-dihydro-7-hydroxy-8-S-glutathionyl-benzo[a]pyrene hydrolase (rxn15652_c), EC 2.5.1.18
   Benzo[a]pyrene-cis-7,8-dihydrodiol + GSH <=> 7,8-Dihydro-7-hydroxy-8-S-glutathionyl-benzo[a]pyrene + H2O  (cytosol)
   Genes: sjp:SJA_C1-19860 or aeu:ACEE_09445 or sar:SAR0971

11. (1S)-Hydroxy-(2S)-Glutathionyl-1,2-Dihydronaphthalene Glutathione-Lyase (Epoxide-Forming) (rxn04811_c), EC 2.5.1.18
   (1S,2R)-Naphthalene epoxide + GSH <=> (1S)-Hydroxy-(2S)-glutathionyl-1,2-dihydronaphthalene  (cytosol)
   Genes: sjp:SJA_C1-19860 or aeu:ACEE_09445 or sar:SAR0971

12. S-(2,2-Dichloro-1-Hydroxy)Ethyl-Glutathione 2,2-Dichloroacetaldehyde-Lyase (Glutathione-Forming) (rxn04894_c), EC 2.5.1.18
   2,2-Dichloroacetaldehyde + GSH <=> S-(2,2-Dichloro-1-hydroxy)ethyl glutathione  (cytosol)
   Genes: sjp:SJA_C1-19860 or aeu:ACEE_09445 or sar:SAR0971

13. 4,5-Dihydro-4-Hydroxy-5-S-Glutathionyl-Benzo[A]Pyrene Glutathione-Lyase (Epoxide-Forming) (rxn04886_c), EC 2.5.1.18
   Benzo[a]pyrene-4,5-oxide + GSH <=> 4,5-Dihydro-4-hydroxy-5-S-glutathionyl-benzo[a]pyrene  (cytosol)
   Genes: sjp:SJA_C1-19860 or aeu:ACEE_09445 or sar:SAR0971

14. 2-Bromoacetaldehyde:Glutathione S-(Formylmethyl)Transferase (rxn31883_c), EC 2.5.1.18
   2-Bromoacetaldehyde + GSH <=> HBr + S-(Formylmethyl)glutathione + H+  (cytosol)
   Genes: sjp:SJA_C1-19860 or aeu:ACEE_09445 or sar:SAR0971

15. 1,2-Dibromoethane:Glutathione Ethylenetransferase (rxn32152_c), EC 2.5.1.18
   1,2-Dibromoethane + GSH <=> Glutathione episulfonium ion + H+ + 2 HBr  (cytosol)
   Genes: sjp:SJA_C1-19860 or aeu:ACEE_09445 or sar:SAR0971

16. (1R)-Glutathionyl-(2R)-Hydroxy-1,2-Dihydronaphthalene Glutathione-Lyase (Epoxide-Forming) (rxn04810_c), EC 2.5.1.18
   GSH + (1S,2R)-Naphthalene epoxide <=> (1R)-Glutathionyl-(2R)-hydroxy-1,2-dihydronaphthalene  (cytosol)
   Genes: sjp:SJA_C1-19860 or aeu:ACEE_09445 or sar:SAR0971

17. 3,4-Dihydro-3-Hydroxy-4-S-Glutathionyl Bromobenzene Glutathione-Lyase (Epoxide-Forming) (rxn04872_c), EC 2.5.1.18
   Bromobenzene-3,4-oxide + GSH <=> 3,4-Dihydro-3-hydroxy-4-S-glutathionyl bromobenzene  (cytosol)
   Genes: sjp:SJA_C1-19860 or aeu:ACEE_09445 or sar:SAR0971

18. 1-Nitro-5-Glutathionyl-6-Hydroxy-5,6-Dihydronaphthalene Glutathione-Lyase (Epoxide-Forming) (rxn04833_c), EC 2.5.1.18
   GSH + 1-Nitronaphthalene-5,6-oxide <=> 1-Nitro-5-glutathionyl-6-hydroxy-5,6-dihydronaphthalene  (cytosol)
   Genes: sjp:SJA_C1-19860 or aeu:ACEE_09445 or sar:SAR0971

19. (1R)-Hydroxy-(2R)-Glutathionyl-1,2-Dihydronaphthalene Glutathione-Lyase (Epoxide-Forming) (rxn04809_c), EC 2.5.1.18
   (1R,2S)-Naphthalene epoxide + GSH <=> (1R)-Hydroxy-(2R)-glutathionyl-1,2-dihydronaphthalene  (cytosol)
   Genes: sjp:SJA_C1-19860 or aeu:ACEE_09445 or sar:SAR0971

20. 1-Nitro-7-Glutathionyl-8-Hydroxy-7,8-Dihydronaphthalene Glutathione-Lyase (Epoxide-Forming) (rxn04831_c), EC 2.5.1.18
   GSH + 1-Nitronaphthalene-7,8-oxide <=> 1-Nitro-7-glutathionyl-8-hydroxy-7,8-dihydronaphthalene  (cytosol)
   Genes: sjp:SJA_C1-19860 or aeu:ACEE_09445 or sar:SAR0971